EMBL GEMs Vibrio cholerae O1 biovar El Tor str N16961: NAD Metabolism
Organism: Vibrio cholerae O1 biovar El Tor str N16961
4 reactions and 2 genes.
The model file names no subsystems; reactions are grouped by the subsystem or pathway that their identifiers have in BiGG, VMH, KEGG or MetaCyc, so a group may be only a fragment of its pathway.

1. Nicotinate-mononucleotide adenylyltransferase, EC 6.3.5.1
   ATP + Deamino-NAD+ + L-Glutamine + H2O → AMP + L-Glutamate + H+ + NAD+ + Diphosphate  (cytosol)
   Genes: NP_232606.1

2. Nicotinamide ribonucleotide phosphohydrolase, EC 3.1.3.5
   H2O + NMN → Phosphate + N Ribosylnicotinamide C11H15N2O5  (cytosol)
   Genes: NP_231717.1

3. Nucleotide phosphatase, EC 2.4.2.1
   H+ + Nicotinate + Alpha-D-Ribose 1-phosphate → Phosphate + Nicotinate D-ribonucleoside  (cytosol)

4. Nicotinate D-ribonucleotide synthase (ATP), EC 2.7.1.173
   ATP + Nicotinate D-ribonucleoside → ADP + H+ + Nicotinate D-ribonucleotide  (cytosol)
   Genes: NP_231717.1

Genes: NP_232606.1, NP_231717.1